Organism: Saccharomyces cerevisiae
Category: Metabolic

Description
The biosynthesis of cardiolipin (CL) begins in the endoplasmic reticulum. Glycerone phosphate interacts with an NADPH resulting in the release of NADP and glycerol 3-phosphate. Glycerol 3-phosphate reacts with glycerol-3-phosphate O-acyltransferase resulting in the release of 1-acyl-sn-glycerol 3-phosphate (lysophosphatidic acid or LysoPA). The resulting compound reacts with an acyl-CoA via lysophosphatidate acyltransferase, resulting in the release of a phosphatidic acid (PA or 1,2-diacyl-sn-glycerol 3-phosphate). Phosphatidic acid is transported to the mitochondrial outer membrane. Once in, it gets transported into the mitochondrial inner membrane. The phosphatidic acid reacts with cytidine triphosphate through a phosphatidate cytidyltransferase resulting in the release of a CDP-diacylglycerol (CDP-DG). The resulting compound reacts with a glycerol 3-phosphate through a CDP-diacylglycerol-glycerol-3-phosphate 3-phosphatidyltransferase resulting in the release of cytidine monophosphate and phosphatidylglycerophosphate (PGP). PGP reacts with phosphatidylglycerophosphatase GEP4 resulting in the release of phosphatidylglycerol (PG). PG reacts with a CDP-DG through a cardiolipin synthase resulting in the release of CL and cytidine monophosphate. Cardiolipin remodelling begins with the removal of an acyl chain to form 1-monolysocardiolipin (1-MLCL) via the lipase Cld1p. This is followed by the enzyme Taz1p transferring an acyl chain from a phospholipid (e.g. phosphatidylcholine) to reform cardiolipin.

Reactions
1. Hydrogen Ion + Glycerone phosphate + NADPH => NADP + Glycerol 3-phosphate
2. (2E)-Hexadecenoyl-CoA + Glycerol 3-phosphate => Coenzyme A + 1-palmitoylglycerol 3-phosphate; enzyme: Glycerol-3-phosphate O-acyltransferase (GPT2, SCT1)
3. Palmityl-CoA + 1-palmitoylglycerol 3-phosphate => Coenzyme A + PA(15:0/16:1(11Z)); enzyme: oleoyl-CoA: lysophosphatidate acyltransferase (LOA1, ALE1, TGL4, SLC1, TGL5)
4. Transport: PA(15:0/16:1(11Z)) [Endoplasmic Reticulum] => PA(15:0/16:1(11Z)) [Mitochondrial Outer Membrane]; transporter: ERMES COMPLEX (MMM1, MDM12, MDM10, MDM34)
5. Transport: PA(15:0/16:1(11Z)) [Mitochondrial Outer Membrane] => PA(15:0/16:1(11Z)) [Inner Membrane]; transporter: Ups1/Mdm35p heterodimer (UPS1, MDM35)
6. Cytidine triphosphate + Hydrogen Ion + PA(15:0/16:1(11Z)) => CDP-DG(15:0/16:1(11Z)) + Pyrophosphate; enzyme: Phosphatidate cytidylyltransferase (CDS1, TAM41); EC 2.7.7.41
7. CDP-DG(15:0/16:1(11Z)) + Glycerol 3-phosphate => Cytidine monophosphate + PGP(15:0/16:1(11Z)) + Hydrogen Ion; enzyme: CDP-diacylglycerol--glycerol-3-phosphate 3-phosphatidyltransferase (PGS1); EC 2.7.8.5
8. PGP(15:0/16:1(11Z)) + Water => PG(15:0/16:1(11Z)) + Phosphate; enzyme: Phosphatidylglycerophosphatase GEP4, mitochondrial (GEP4); EC 3.1.3.27
9. CDP-DG(16:1(11Z)/23:1(9Z)) + PG(15:0/16:1(11Z)) => Cytidine monophosphate + Hydrogen Ion + CL(15:0/16:1(11Z)/16:1(11Z)/23:1(9Z)); enzyme: Cardiolipin synthase (CMP-forming) (CRD1); EC 2.7.8.41
10. CL(15:0/16:1(11Z)/16:1(11Z)/23:1(9Z)) => CL(15:0/16:1(11Z)/16:1(11Z)/23:1(9Z)) (the change is not specified)
11. CL(15:0/16:1(11Z)/16:1(11Z)/23:1(9Z)) => 1-MLCL(0:0/16:0/16:0/16:0); enzyme: lipase Cldp1 (CENPK1137D_3078)
12. 1-MLCL(0:0/16:0/16:0/16:0) => 2-MLCL(16:0/16:0/16:0/0:0)
13. 2-MLCL(16:0/16:0/16:0/0:0) => 2-MLCL(16:0/16:0/16:0/0:0) (the change is not specified)
14. 2-MLCL(16:0/16:0/16:0/0:0) => CL(15:0/16:1(11Z)/16:1(11Z)/23:1(9Z)); enzyme: transacylase Taz1p (CENPK1137D_1833)

Proteins
Glycerol-3-phosphate O-acyltransferase 2 (GPT2, P36148); Glycerol-3-phosphate O-acyltransferase 1 (SCT1, P32784); acyl-CoA:lyso-phospholipid acyltransferase (ALE1, Q08548); Probable 1-acyl-sn-glycerol-3-phosphate acyltransferase (SLC1, P33333); Lipase 4 (TGL4, P36165); Lysophosphatidic acid:oleoyl-CoA acyltransferase 1 (LOA1, Q06508); Lipase 5 (TGL5, Q12043); CDP-diacylglycerol--glycerol-3-phosphate 3-phosphatidyltransferase (PGS1, P25578); Phosphatidate cytidylyltransferase, mitochondrial (TAM41, P53230); Phosphatidylglycerophosphatase GEP4, mitochondrial (GEP4, P38812); Protein UPS1, mitochondrial (UPS1, Q05776); Mitochondrial distribution and morphology protein 34 (MDM34, P53083); Phosphatidate cytidylyltransferase (CDS1, P38221); Mitochondrial distribution and morphology protein 35 (MDM35, O60200); Maintenance of mitochondrial morphology protein 1 (MMM1, P41800); Mitochondrial distribution and morphology protein 10 (MDM10, P18409); Mitochondrial distribution and morphology protein 12 (MDM12, Q92328); Cardiolipin synthase (CMP-forming) (CRD1, Q07560); lipase Cldp1 (CENPK1137D_3078, N1P9W4); transacylase Taz1p (CENPK1137D_1833, N1NWI7)

Metabolites
(2E)-Hexadecenoyl-CoA; 1-MLCL(0:0/16:0/16:0/16:0); 1-palmitoylglycerol 3-phosphate; 2-MLCL(16:0/16:0/16:0/0:0); CDP-DG(15:0/16:1(11Z)); CDP-DG(16:1(11Z)/23:1(9Z)); CL(15:0/16:1(11Z)/16:1(11Z)/23:1(9Z)); Coenzyme A; Cytidine monophosphate; Cytidine triphosphate; Glycerol 3-phosphate; Glycerone phosphate; Hydrogen Ion; NADP; NADPH; PA(15:0/16:1(11Z)); PG(15:0/16:1(11Z)); PGP(15:0/16:1(11Z)); Palmityl-CoA; Phosphate; Pyrophosphate; Water

Pathway: Cardiolipin Biosynthesis CL(15:0/16:1(11Z)/16:1(11Z)/23:1(9Z)) (SMP0010904, PW011762)